Folate biosynthesis in Lacticaseibacillus paracasei NRIC 1917
Subsystem of Lactobacillus paracasei NRIC 1917 (Tjmoutinho/Lactobacillus), a genome-scale metabolic model of Lacticaseibacillus paracasei NRIC 1917. It holds 4 reactions and 2 genes.
The model file names no subsystems; reactions are grouped by the subsystem or pathway that their identifiers have in BiGG, VMH, KEGG or MetaCyc, so a group may be only a fragment of its pathway.

reaction | equation | compartment | EC | gene rule | PMID
rxn01313_c: 5,6,7,8-tetrahydrobiopterin:NAD+ oxidoreductase | NADH + H+ + Dihydrobiopterin <=> NAD + Tetrahydrobiopterin | cytosol | 1.5.1.34, 1.6.99.7 | 1435039_._3_._peg_._1327 | -
rxn01314_c: 5,6,7,8-tetrahydrobiopterin:NADP+ oxidoreductase | NADPH + H+ + Dihydrobiopterin <=> NADP + Tetrahydrobiopterin | cytosol | 1.5.1.34 | 1435039_._3_._peg_._1327 | -
rxn01603_c: 7,8-dihydropteroate:L-glutamate ligase (ADP-forming) | ATP + L-Glutamate + Dihydropteroate => ADP + Phosphate + H+ + Dihydrofolate | cytosol | 6.3.2.12, 6.3.2.17 | 1435039_._3_._peg_._1527 and 1435039_._3_._peg_._1527 | -
rxn00689_c: Tetrahydrofolate:L-glutamate gamma-ligase (ADP-forming) | ATP + L-Glutamate + Tetrahydrofolate => ADP + Phosphate + H+ + THF-L-glutamate | cytosol | 6.3.2.17 | 1435039_._3_._peg_._1527 and 1435039_._3_._peg_._1527 | -

Genes: 1435039_._3_._peg_._1327, 1435039_._3_._peg_._1527